Pathway: Microbial metabolism in diverse environments - Huiozyma naganishii
KEGG pathway kng01120
Organism: Huiozyma naganishii (Eukaryotes > Fungi > Ascomycetes > Saccharomycetes)
Genes are placed on KEGG's reference pathway by orthology. The organism may not use every step.
Class: Pathway map

## Pentose phosphate pathway (Pentose phosphate cycle) (module M00004, complete in this genome)
1) beta-D-Glucose 6-phosphate <=> D-Glucono-1,5-lactone 6-phosphate. beta-D-Glucose 6-phosphate + NADP+ <=> D-Glucono-1,5-lactone 6-phosphate + NADPH + H+ (R02736, EC 1.1.1.363, 1.1.1.49). Catalysed by glucose-6-phosphate 1-dehydrogenase: KNAG0E02950 (KNAG_0E02950), KNAG0F00740 (KNAG_0F00740). Alternatively: beta-D-Glucose 6-phosphate + NAD+ <=> D-Glucono-1,5-lactone 6-phosphate + NADH + H+ (R10907, EC 1.1.1.363). Catalysed by glucose-6-phosphate 1-dehydrogenase: KNAG0E02950, KNAG0F00740.
2) D-Glucono-1,5-lactone 6-phosphate <=> 6-Phospho-D-gluconate. D-Glucono-1,5-lactone 6-phosphate + H2O <=> 6-Phospho-D-gluconate (R02035, EC 3.1.1.31). Catalysed by 6-phosphogluconolactonase: KNAG0D00350 (KNAG_0D00350), KNAG0E00640 (KNAG_0E00640), KNAG0K00490 (KNAG_0K00490).
3) 6-Phospho-D-gluconate <=> D-Ribulose 5-phosphate. 6-Phospho-D-gluconate + NADP+ <=> D-Ribulose 5-phosphate + CO2 + NADPH + H+ (R01528, EC 1.1.1.44). Catalysed by 6-phosphogluconate dehydrogenase: KNAG0K00390 (KNAG_0K00390). Alternatively: 6-Phospho-D-gluconate + NAD+ <=> D-Ribulose 5-phosphate + CO2 + NADH + H+ (R10221, EC 1.1.1.343). Catalysed by 6-phosphogluconate dehydrogenase: KNAG0K00390.
4) D-Ribulose 5-phosphate <=> D-Xylulose 5-phosphate (R01529, EC 5.1.3.1). Catalysed by ribulose-phosphate 3-epimerase: KNAG0J02580 (KNAG_0J02580).
5) From the product of step 3: D-Ribulose 5-phosphate <=> D-Ribose 5-phosphate. D-Ribose 5-phosphate <=> D-Ribulose 5-phosphate (R01056, EC 5.3.1.6). Catalysed by ribose 5-phosphate isomerase A: KNAG0H03310 (KNAG_0H03310).
6) D-Ribose 5-phosphate + D-Xylulose 5-phosphate <=> Sedoheptulose 7-phosphate + D-Glyceraldehyde 3-phosphate. Sedoheptulose 7-phosphate + D-Glyceraldehyde 3-phosphate <=> D-Ribose 5-phosphate + D-Xylulose 5-phosphate (R01641, EC 2.2.1.1). Catalysed by transketolase: KNAG0A07310 (KNAG_0A07310), KNAG0B01420 (KNAG_0B01420).
7) Sedoheptulose 7-phosphate + D-Glyceraldehyde 3-phosphate <=> D-Erythrose 4-phosphate + D-Fructose 6-phosphate (R08575, EC 2.2.1.2). Catalysed by transaldolase: KNAG0B05780 (KNAG_0B05780), KNAG0D04010 (KNAG_0D04010).
8) D-Erythrose 4-phosphate + D-Xylulose 5-phosphate <=> D-Fructose 6-phosphate + D-Glyceraldehyde 3-phosphate. D-Fructose 6-phosphate + D-Glyceraldehyde 3-phosphate <=> D-Erythrose 4-phosphate + D-Xylulose 5-phosphate (R01067, EC 2.2.1.1). Catalysed by transketolase: KNAG0A07310, KNAG0B01420.
9) D-Fructose 6-phosphate <=> alpha-D-Glucose 6-phosphate. alpha-D-Glucose 6-phosphate <=> D-Fructose 6-phosphate (R13199, EC 5.3.1.9). Catalysed by glucose-6-phosphate isomerase: KNAG0A03680 (KNAG_0A03680).
10) alpha-D-Glucose 6-phosphate <=> beta-D-Glucose 6-phosphate (R02739, EC 5.1.3.15, 5.3.1.9). Catalysed by glucose-6-phosphate 1-epimerase: KNAG0E02530 (KNAG_0E02530); glucose-6-phosphate isomerase: KNAG0A03680.

## Assimilatory sulfate reduction, sulfate => H2S (module M00176, complete in this genome)
1) Sulfate <=> Adenylyl sulfate. ATP + Sulfate <=> Diphosphate + Adenylyl sulfate (R00529, EC 2.7.7.4). Catalysed by sulfate adenylyltransferase: KNAG0G00870 (KNAG_0G00870).
2) Adenylyl sulfate <=> 3'-Phosphoadenylyl sulfate. ATP + Adenylyl sulfate <=> ADP + 3'-Phosphoadenylyl sulfate (R00509, EC 2.7.1.25). Catalysed by adenylylsulfate kinase: KNAG0A06820 (KNAG_0A06820).
3) 3'-Phosphoadenylyl sulfate <=> Sulfite. Thioredoxin + 3'-Phosphoadenylyl sulfate <=> Thioredoxin disulfide + Sulfite + Adenosine 3',5'-bisphosphate (R02021, EC 1.8.4.8). Catalysed by phosphoadenosine phosphosulfate reductase: KNAG0F03790 (KNAG_0F03790).
4) Sulfite <=> Hydrogen sulfide. Hydrogen sulfide + 3 NADP+ + 3 H2O <=> Sulfite + 3 NADPH + 3 H+ (R00858, EC 1.8.1.2). Catalysed by sulfite reductase (NADPH) flavoprotein alpha-component: KNAG0L01150 (KNAG_0L01150); sulfite reductase (NADPH) hemoprotein beta-component: KNAG0B06830 (KNAG_0B06830), KNAG0B06860 (KNAG_0B06860).

## Reductive pentose phosphate cycle (Calvin cycle) (module M00165, partly present)
1) CO2 + D-Ribulose 1,5-bisphosphate <=> 3-Phospho-D-glycerate. Reaction R00024. No gene is listed for this step.
2) 3-Phospho-D-glycerate <=> 3-Phospho-D-glyceroyl phosphate. ATP + 3-Phospho-D-glycerate <=> ADP + 3-Phospho-D-glyceroyl phosphate (R01512, EC 2.7.2.3). Catalysed by phosphoglycerate kinase: KNAG0H01820 (KNAG_0H01820), KNAG0I00520 (KNAG_0I00520).
3) 3-Phospho-D-glyceroyl phosphate <=> D-Glyceraldehyde 3-phosphate. D-Glyceraldehyde 3-phosphate + Orthophosphate + NAD+ <=> 3-Phospho-D-glyceroyl phosphate + NADH + H+ (R01061, EC 1.2.1.12). Catalysed by glyceraldehyde 3-phosphate dehydrogenase (phosphorylating): KNAG0F03780 (KNAG_0F03780), KNAG0G00880 (KNAG_0G00880), KNAG0M02060 (KNAG_0M02060).
4) D-Glyceraldehyde 3-phosphate <=> Glycerone phosphate (R01015, EC 5.3.1.1). Catalysed by triosephosphate isomerase (TIM): KNAG0H01090 (KNAG_0H01090).
5) D-Glyceraldehyde 3-phosphate + Glycerone phosphate <=> D-Fructose 1,6-bisphosphate. D-Fructose 1,6-bisphosphate <=> Glycerone phosphate + D-Glyceraldehyde 3-phosphate (R01068, EC 4.1.2.13). Catalysed by fructose-bisphosphate aldolase, class II: KNAG0A07220 (KNAG_0A07220).
6) D-Fructose 1,6-bisphosphate <=> D-Fructose 6-phosphate. D-Fructose 1,6-bisphosphate + H2O <=> D-Fructose 6-phosphate + Orthophosphate (R00762, EC 3.1.3.11). Catalysed by fructose-1,6-bisphosphatase I: KNAG0B05960 (KNAG_0B05960), KNAG0D04280 (KNAG_0D04280).
7) D-Fructose 6-phosphate + D-Glyceraldehyde 3-phosphate <=> D-Erythrose 4-phosphate + D-Xylulose 5-phosphate. Reaction R01067 (KNAG0A07310, KNAG0B01420), as in step 8 of module M00004.
8) D-Erythrose 4-phosphate + Glycerone phosphate <=> Sedoheptulose 1,7-bisphosphate. Sedoheptulose 1,7-bisphosphate <=> Glycerone phosphate + D-Erythrose 4-phosphate (R01829, EC 4.1.2.13). Catalysed by fructose-bisphosphate aldolase, class II: KNAG0A07220.
9) From the product of step 7: D-Erythrose 4-phosphate + D-Fructose 6-phosphate <=> Sedoheptulose 7-phosphate + D-Glyceraldehyde 3-phosphate. Reaction R08575 (KNAG0B05780, KNAG0D04010), as in step 7 of module M00004.
10) From the product of step 8: Sedoheptulose 1,7-bisphosphate <=> Sedoheptulose 7-phosphate. Reaction R01845. No gene is listed for this step.
11) Sedoheptulose 7-phosphate + D-Glyceraldehyde 3-phosphate <=> D-Ribose 5-phosphate + D-Xylulose 5-phosphate. Reaction R01641 (KNAG0A07310, KNAG0B01420), as in step 6 of module M00004.
12) D-Ribose 5-phosphate <=> D-Ribulose 5-phosphate. Reaction R01056 (KNAG0H03310), as in step 5 of module M00004.
13) From the product of step 11: D-Xylulose 5-phosphate <=> D-Ribulose 5-phosphate. Reaction R01529 (KNAG0J02580), as in step 4 of module M00004.
14) D-Ribulose 5-phosphate <=> D-Ribulose 1,5-bisphosphate. Reaction R01523. No gene is listed for this step.

## C4-dicarboxylic acid cycle, phosphoenolpyruvate carboxykinase type (module M00170, partly present)
1) Phosphoenolpyruvate <=> Oxaloacetate. Reaction R00345. No gene is listed for this step.
2) Oxaloacetate <=> L-Aspartate. L-Aspartate + 2-Oxoglutarate <=> Oxaloacetate + L-Glutamate (R00355, EC 2.6.1.1). Catalysed by aspartate aminotransferase, cytoplasmic: KNAG0A06090 (KNAG_0A06090); aspartate aminotransferase, mitochondrial: KNAG0A06470 (KNAG_0A06470).
3) L-Aspartate <=> Oxaloacetate. Reaction R00355 (KNAG0A06090, KNAG0A06470), as in step 2 of module M00170.
4) Oxaloacetate <=> Phosphoenolpyruvate. ATP + Oxaloacetate <=> ADP + Phosphoenolpyruvate + CO2 (R00341, EC 4.1.1.49). Catalysed by phosphoenolpyruvate carboxykinase (ATP): KNAG0C06640 (KNAG_0C06640).

## Further reactions
- Acetyl-CoA <=> Malonyl-CoA. ATP + Acetyl-CoA + HCO3- <=> ADP + Orthophosphate + Malonyl-CoA (R00742, EC 6.4.1.2). Catalysed by acetyl-CoA carboxylase / biotin carboxylase 1: KNAG0I02460 (KNAG_0I02460).
- Succinate <=> Fumarate. Quinone + Succinate <=> Hydroquinone + Fumarate (R02164, EC 1.3.5.1). Catalysed by succinate dehydrogenase (ubiquinone) flavoprotein subunit: KNAG0H02260 (KNAG_0H02260); succinate dehydrogenase (ubiquinone) iron-sulfur subunit: KNAG0E01080 (KNAG_0E01080); succinate dehydrogenase (ubiquinone) cytochrome b560 subunit: KNAG0A06120 (KNAG_0A06120), KNAG0E02290 (KNAG_0E02290); succinate dehydrogenase (ubiquinone) membrane anchor subunit: KNAG0A02750 (KNAG_0A02750), KNAG0A04800 (KNAG_0A04800).
- Fumarate <=> (S)-Malate. (S)-Malate <=> Fumarate + H2O (R01082, EC 4.2.1.2). Catalysed by fumarate hydratase, class II: KNAG0E02750 (KNAG_0E02750).
- Acetoacetyl-CoA <=> Acetyl-CoA. 2 Acetyl-CoA <=> CoA + Acetoacetyl-CoA (R00238, EC 2.3.1.9). Catalysed by acetyl-CoA C-acetyltransferase: KNAG0A02340 (KNAG_0A02340).
- Pyruvate <=> Oxaloacetate. ATP + Pyruvate + HCO3- <=> ADP + Orthophosphate + Oxaloacetate (R00344, EC 6.4.1.1). Catalysed by pyruvate carboxylase: KNAG0F02530 (KNAG_0F02530), KNAG0M00810 (KNAG_0M00810).
- Oxaloacetate <=> (S)-Malate. (S)-Malate + NAD+ <=> Oxaloacetate + NADH + H+ (R00342, EC 1.1.1.37). Catalysed by malate dehydrogenase: KNAG0A01340 (KNAG_0A01340), KNAG0A05930 (KNAG_0A05930), KNAG0H00310 (KNAG_0H00310).
- 2-Oxoglutarate <=> Isocitrate. Isocitrate + NADP+ <=> 2-Oxoglutarate + CO2 + NADPH + H+ (R00267, EC 1.1.1.42). Catalysed by isocitrate dehydrogenase: KNAG0D04410 (KNAG_0D04410), KNAG0H01670 (KNAG_0H01670), KNAG0I01320 (KNAG_0I01320).
- Isocitrate <=> cis-Aconitate. Isocitrate <=> cis-Aconitate + H2O (R01900, EC 4.2.1.3). Catalysed by aconitate hydratase: KNAG0J02740 (KNAG_0J02740).
- cis-Aconitate <=> Citrate. Citrate <=> cis-Aconitate + H2O (R01325, EC 4.2.1.3). Catalysed by aconitate hydratase: KNAG0J02740.
- 2-Oxoglutarate + Acetyl-CoA <=> (R)-2-Hydroxybutane-1,2,4-tricarboxylate. Acetyl-CoA + H2O + 2-Oxoglutarate <=> (R)-2-Hydroxybutane-1,2,4-tricarboxylate + CoA (R00271, EC 2.3.3.14). Catalysed by homocitrate synthase: KNAG0B02880 (KNAG_0B02880), KNAG0C04080 (KNAG_0C04080).
- (R)-2-Hydroxybutane-1,2,4-tricarboxylate <=> (Z)-But-1-ene-1,2,4-tricarboxylate. (R)-2-Hydroxybutane-1,2,4-tricarboxylate <=> (Z)-But-1-ene-1,2,4-tricarboxylate + H2O (R03444, EC 4.2.1.-). Catalysed by homoaconitase: KNAG0C02160 (KNAG_0C02160).
- (Z)-But-1-ene-1,2,4-tricarboxylate <=> Homoisocitrate. Homoisocitrate <=> (Z)-But-1-ene-1,2,4-tricarboxylate + H2O (R04371, EC 4.2.1.36). Catalysed by homoaconitate hydratase: KNAG0A04240 (KNAG_0A04240).
- Homoisocitrate <=> 2-Oxoadipate. Homoisocitrate + NAD+ <=> 2-Oxoadipate + CO2 + NADH + H+ (R01934, EC 1.1.1.87). Catalysed by homoisocitrate dehydrogenase: KNAG0A05420 (KNAG_0A05420).
- Oxaloacetate + Acetyl-CoA <=> Citrate. Citrate + CoA <=> Acetyl-CoA + H2O + Oxaloacetate (R00351, EC 2.3.3.1). Catalysed by citrate synthase: KNAG0D02450 (KNAG_0D02450), KNAG0I01100 (KNAG_0I01100).
- Isocitrate <=> Oxalosuccinate. Isocitrate + NADP+ <=> Oxalosuccinate + NADPH + H+ (R01899, EC 1.1.1.42). Catalysed by isocitrate dehydrogenase: KNAG0D04410, KNAG0H01670, KNAG0I01320.
- Oxalosuccinate <=> 2-Oxoglutarate. Oxalosuccinate <=> 2-Oxoglutarate + CO2 (R00268, EC 1.1.1.42). Catalysed by isocitrate dehydrogenase: KNAG0D04410, KNAG0H01670, KNAG0I01320.
- 2-Oxoglutarate <=> L-Glutamate. L-Glutamate + NADP+ + H2O <=> 2-Oxoglutarate + Ammonia + NADPH + H+ (R00248, EC 1.4.1.4). Catalysed by glutamate dehydrogenase (NADP+): KNAG0E04210 (KNAG_0E04210).
- 5-Oxopentanoate <=> Glutarate. 5-Oxopentanoate + NAD+ + H2O <=> Glutarate + NADH + H+ (R02401, EC 1.2.1.20). Catalysed by succinate-semialdehyde dehydrogenase / glutarate-semialdehyde dehydrogenase: KNAG0J01080 (KNAG_0J01080).
- Glycine <=> L-Serine. 5,10-Methylenetetrahydrofolate + Glycine + H2O <=> Tetrahydrofolate + L-Serine (R00945, EC 2.1.2.1). Catalysed by glycine hydroxymethyltransferase: KNAG0C01850 (KNAG_0C01850), KNAG0E03250 (KNAG_0E03250).
- L-Serine <=> Hydroxypyruvate. L-Serine + Glyoxylate <=> Hydroxypyruvate + Glycine (R00588, EC 2.6.1.45). Catalysed by alanine-glyoxylate transaminase / serine-glyoxylate transaminase / serine-pyruvate transaminase: KNAG0E03240 (KNAG_0E03240).
- Hydroxypyruvate <=> D-Glycerate. D-Glycerate + NAD+ <=> Hydroxypyruvate + NADH + H+ (R01388, EC 1.1.1.26). Catalysed by glyoxylate reductase: KNAG0F00440 (KNAG_0F00440).
- 2-Phospho-D-glycerate <=> Phosphoenolpyruvate. 2-Phospho-D-glycerate <=> Phosphoenolpyruvate + H2O (R00658, EC 4.2.1.11). Catalysed by enolase 1/2/3: KNAG0E00750 (KNAG_0E00750).
- Pyruvate <=> L-Alanine. L-Alanine + 2-Oxoglutarate <=> Pyruvate + L-Glutamate (R00258, EC 2.6.1.2). Catalysed by alanine transaminase: KNAG0G02040 (KNAG_0G02040), KNAG0M01210 (KNAG_0M01210).
- Acetate <=> Acetyl-CoA. ATP + Acetate + CoA <=> AMP + Diphosphate + Acetyl-CoA (R00235, EC 6.2.1.1). Catalysed by acetyl-CoA synthetase: KNAG0A04920 (KNAG_0A04920), KNAG0E04170 (KNAG_0E04170).
- Formate + Tetrahydrofolate <=> 10-Formyltetrahydrofolate. Tetrahydrofolate + Formate + ATP <=> ADP + Orthophosphate + 10-Formyltetrahydrofolate (R00943, EC 6.3.4.3). Catalysed by methylenetetrahydrofolate dehydrogenase (NADP+) / methenyltetrahydrofolate cyclohydrolase / formyltetrahydrofolate synthetase: KNAG0G00770 (KNAG_0G00770), KNAG0J02370 (KNAG_0J02370).
- 10-Formyltetrahydrofolate <=> 5,10-Methenyltetrahydrofolate. 5,10-Methenyltetrahydrofolate + H2O <=> 10-Formyltetrahydrofolate + H+ (R01655, EC 3.5.4.9). Catalysed by methylenetetrahydrofolate dehydrogenase (NADP+) / methenyltetrahydrofolate cyclohydrolase / formyltetrahydrofolate synthetase: KNAG0G00770, KNAG0J02370.
- 5,10-Methenyltetrahydrofolate <=> 5,10-Methylenetetrahydrofolate. 5,10-Methylenetetrahydrofolate + NADP+ <=> 5,10-Methenyltetrahydrofolate + NADPH (R01220, EC 1.5.1.5). Catalysed by methylenetetrahydrofolate dehydrogenase (NADP+) / methenyltetrahydrofolate cyclohydrolase / formyltetrahydrofolate synthetase: KNAG0G00770, KNAG0J02370.
- (2R)-3-Sulfolactate <=> 3-Sulfopyruvate. (2R)-3-Sulfolactate + NAD+ <=> 3-Sulfopyruvate + NADH + H+ (R07136, EC 1.1.1.37). Catalysed by malate dehydrogenase: KNAG0A01340, KNAG0A05930, KNAG0H00310.
- L-Aspartate <=> 4-Phospho-L-aspartate. ATP + L-Aspartate <=> ADP + 4-Phospho-L-aspartate (R00480, EC 2.7.2.4). Catalysed by aspartate kinase: KNAG0L01370 (KNAG_0L01370).
- 4-Phospho-L-aspartate <=> L-Aspartate 4-semialdehyde. L-Aspartate 4-semialdehyde + Orthophosphate + NADP+ <=> 4-Phospho-L-aspartate + NADPH + H+ (R02291, EC 1.2.1.11). Catalysed by aspartate-semialdehyde dehydrogenase: KNAG0A05070 (KNAG_0A05070).
- Glycerone <=> Glycerone phosphate. ATP + Glycerone <=> ADP + Glycerone phosphate (R01011, EC 2.7.1.29). Catalysed by triose/dihydroxyacetone kinase / FAD-AMP lyase (cyclizing): KNAG0E04050 (KNAG_0E04050).
- D-Fructose 6-phosphate <=> D-Fructose 1,6-bisphosphate. ATP + D-Fructose 6-phosphate <=> ADP + D-Fructose 1,6-bisphosphate (R00756, EC 2.7.1.11). Catalysed by 6-phosphofructokinase 1: KNAG0D00570 (KNAG_0D00570), KNAG0I02440 (KNAG_0I02440), KNAG0K00580 (KNAG_0K00580).
- 2-Methylcitrate <=> (Z)-But-2-ene-1,2,3-tricarboxylate. 2-Methylcitrate <=> (Z)-But-2-ene-1,2,3-tricarboxylate + H2O (R04424, EC 4.2.1.79). Catalysed by 2-methylcitrate dehydratase: KNAG0D02470 (KNAG_0D02470).
- Acetaldehyde <=> Acetate. Acetaldehyde + NAD+ + H2O <=> Acetate + NADH + H+ (R00710, EC 1.2.1.3). Catalysed by aldehyde dehydrogenase (NAD+): KNAG0A02070 (KNAG_0A02070), KNAG0E00120 (KNAG_0E00120), KNAG0E02350 (KNAG_0E02350), KNAG0I00770 (KNAG_0I00770), KNAG0L01660 (KNAG_0L01660).
- Glycolate <=> Glyoxylate. Glycolate + NAD+ <=> Glyoxylate + NADH + H+ (R00717, EC 1.1.1.26). Catalysed by glyoxylate reductase: KNAG0F00440.
- Succinate <=> Succinyl-CoA. ITP + Succinate + CoA <=> IDP + Orthophosphate + Succinyl-CoA (R00727, EC 6.2.1.4). Catalysed by succinyl-CoA synthetase alpha subunit: KNAG0B04010 (KNAG_0B04010); succinyl-CoA synthetase beta subunit: KNAG0K00520 (KNAG_0K00520).
- (S)-Malate <=> Glyoxylate. (S)-Malate + CoA <=> Acetyl-CoA + H2O + Glyoxylate (R00472, EC 2.3.3.9). Catalysed by malate synthase: KNAG0D03110 (KNAG_0D03110), KNAG0I02100 (KNAG_0I02100).
- Pyruvate <=> Phosphoenolpyruvate. ATP + Pyruvate <=> ADP + Phosphoenolpyruvate (R00200, EC 2.7.1.40). Catalysed by pyruvate kinase: KNAG0D05000 (KNAG_0D05000), KNAG0E00400 (KNAG_0E00400).
- Pyruvate <=> Acetyl-CoA. Pyruvate + CoA + NAD+ <=> Acetyl-CoA + CO2 + NADH + H+ (R00209, EC 1.2.1.104). Catalysed by pyruvate dehydrogenase E1 component subunit alpha: KNAG0G01950 (KNAG_0G01950); pyruvate dehydrogenase E1 component subunit beta: KNAG0M00790 (KNAG_0M00790); dihydrolipoyl dehydrogenase: KNAG0L00360 (KNAG_0L00360); pyruvate dehydrogenase E2 component (dihydrolipoyllysine-residue acetyltransferase): KNAG0M01950 (KNAG_0M01950).
- Succinate semialdehyde <=> Succinate. Succinate semialdehyde + NAD+ + H2O <=> Succinate + NADH + H+ (R00713, EC 1.2.1.16). Catalysed by succinate-semialdehyde dehydrogenase / glutarate-semialdehyde dehydrogenase: KNAG0J01080.
- Succinate semialdehyde <=> Succinate. Succinate semialdehyde + NADP+ + H2O <=> Succinate + NADPH + H+ (R00714, EC 1.2.1.16, 1.2.1.79). Catalysed by succinate-semialdehyde dehydrogenase / glutarate-semialdehyde dehydrogenase: KNAG0J01080.
- L-Glutamate <=> L-Glutamine. 2 L-Glutamate + NAD+ <=> L-Glutamine + 2-Oxoglutarate + NADH + H+ (R00093, EC 1.4.1.14). Catalysed by glutamate synthase (NADH): KNAG0C03720 (KNAG_0C03720).
- L-Glutamate <=> 2-Oxoglutarate. L-Glutamate + NAD+ + H2O <=> 2-Oxoglutarate + Ammonia + NADH + H+ (R00243, EC 1.4.1.2). Catalysed by glutamate dehydrogenase: KNAG0L02290 (KNAG_0L02290).
- 2-Oxoglutarate <=> Succinyl-CoA. 2-Oxoglutarate + CoA + NAD+ <=> Succinyl-CoA + CO2 + NADH + H+ (R08549, EC 1.2.1.105). Catalysed by 2-oxoglutarate dehydrogenase E1 component: KNAG0E01790 (KNAG_0E01790); dihydrolipoyl dehydrogenase: KNAG0L00360; 2-oxoglutarate dehydrogenase E2 component (dihydrolipoamide succinyltransferase): KNAG0A05140 (KNAG_0A05140).
- L-Glutamate <=> 4-Aminobutanoate. L-Glutamate <=> 4-Aminobutanoate + CO2 (R00261, EC 4.1.1.15). Catalysed by glutamate decarboxylase: KNAG0J00520 (KNAG_0J00520).
- 4-Aminobutanoate <=> Succinate semialdehyde. 4-Aminobutanoate + 2-Oxoglutarate <=> Succinate semialdehyde + L-Glutamate (R01648, EC 2.6.1.19). Catalysed by 4-aminobutyrate aminotransferase / (S)-3-amino-2-methylpropionate transaminase: KNAG0D03810 (KNAG_0D03810).
- L-Glutamate <=> L-Glutamyl-tRNA(Glu). tRNA(Glu) + L-Glutamate + ATP <=> L-Glutamyl-tRNA(Glu) + Diphosphate + AMP (R05578, EC 6.1.1.17). Catalysed by glutamyl-tRNA synthetase: KNAG0I00220 (KNAG_0I00220), KNAG0L00620 (KNAG_0L00620).
- 5-Aminolevulinate <=> Porphobilinogen. 2 5-Aminolevulinate <=> Porphobilinogen + 2 H2O (R00036, EC 4.2.1.24). Catalysed by porphobilinogen synthase: KNAG0D03790 (KNAG_0D03790).
- Porphobilinogen <=> Hydroxymethylbilane. 4 Porphobilinogen + H2O <=> Hydroxymethylbilane + 4 Ammonia (R00084, EC 2.5.1.61). Catalysed by hydroxymethylbilane synthase: KNAG0A02430 (KNAG_0A02430).
- Hydroxymethylbilane <=> Uroporphyrinogen III. Hydroxymethylbilane <=> Uroporphyrinogen III + H2O (R03165, EC 4.2.1.75). Catalysed by uroporphyrinogen-III synthase: KNAG0G02900 (KNAG_0G02900).
- Uroporphyrinogen III <=> Precorrin 2. 2 S-Adenosyl-L-methionine + Uroporphyrinogen III <=> 2 S-Adenosyl-L-homocysteine + Precorrin 2 (R03194, EC 2.1.1.107). Catalysed by uroporphyrin-III C-methyltransferase: KNAG0C06340 (KNAG_0C06340).
- Precorrin 2 <=> Sirohydrochlorin. Precorrin 2 + NAD+ <=> Sirohydrochlorin + NADH + H+ (R03947, EC 1.3.1.76). Catalysed by precorrin-2 dehydrogenase / sirohydrochlorin ferrochelatase: KNAG0M00860 (KNAG_0M00860).
- Isocitrate <=> Glyoxylate. Isocitrate <=> Succinate + Glyoxylate (R00479, EC 4.1.3.1). Catalysed by isocitrate/methylisocitrate lyase: KNAG0D02360 (KNAG_0D02360), KNAG0L01540 (KNAG_0L01540).
- Isocitrate <=> 2-Oxoglutarate. Isocitrate + NAD+ <=> 2-Oxoglutarate + CO2 + NADH + H+ (R00709, EC 1.1.1.41). Catalysed by isocitrate dehydrogenase (NAD+): KNAG0A05280 (KNAG_0A05280), KNAG0B04070 (KNAG_0B04070).
- 3-Phospho-D-glycerate <=> 3-Phosphonooxypyruvate. 3-Phospho-D-glycerate + NAD+ <=> 3-Phosphonooxypyruvate + NADH + H+ (R01513, EC 1.1.1.95). Catalysed by D-3-phosphoglycerate dehydrogenase / 2-oxoglutarate reductase: KNAG0C04190 (KNAG_0C04190), KNAG0L01750 (KNAG_0L01750).
- D-Ribose 5-phosphate <=> 5-Phospho-alpha-D-ribose 1-diphosphate. ATP + D-Ribose 5-phosphate <=> AMP + 5-Phospho-alpha-D-ribose 1-diphosphate (R01049, EC 2.7.6.1). Catalysed by ribose-phosphate pyrophosphokinase: KNAG0A07070 (KNAG_0A07070), KNAG0C03570 (KNAG_0C03570), KNAG0C05650 (KNAG_0C05650), KNAG0D04490 (KNAG_0D04490), KNAG0K01160 (KNAG_0K01160).
- Hydrogen sulfide + O-Acetyl-L-serine <=> Acetate + L-Cysteine. O-Acetyl-L-serine + Hydrogen sulfide <=> L-Cysteine + Acetate (R00897, EC 2.5.1.47). Catalysed by cysteine synthase: KNAG0D03570 (KNAG_0D03570); O-acetylhomoserine/O-acetylserine sulfhydrylase: KNAG0I02920 (KNAG_0I02920).
- L-Serine <=> 5,10-Methylenetetrahydromethanopterin. L-Serine + 5,6,7,8-Tetrahydromethanopterin <=> 5,10-Methylenetetrahydromethanopterin + Glycine + H2O (R09099, EC 2.1.2.1). Catalysed by glycine hydroxymethyltransferase: KNAG0C01850, KNAG0E03250.
- 2-Phospho-D-glycerate <=> 3-Phospho-D-glycerate (R01518, EC 5.4.2.11). Catalysed by 2,3-bisphosphoglycerate-dependent phosphoglycerate mutase: KNAG0F02780 (KNAG_0F02780), KNAG0K01200 (KNAG_0K01200).
- alpha-D-Glucose 6-phosphate <=> beta-D-Fructose 6-phosphate (R02740, EC 5.3.1.9). Catalysed by glucose-6-phosphate isomerase: KNAG0A03680.
- 3-Fumarylpyruvate <=> Fumarate + Pyruvate. 3-Fumarylpyruvate + H2O <=> Fumarate + Pyruvate (R01085, EC 3.7.1.5). Catalysed by acylpyruvate hydrolase: KNAG0F01360 (KNAG_0F01360).
- S-(Hydroxymethyl)glutathione <=> S-Formylglutathione. S-(Hydroxymethyl)glutathione + NAD+ <=> S-Formylglutathione + NADH + H+ (R06983, EC 1.1.1.284). Catalysed by S-(hydroxymethyl)glutathione dehydrogenase / alcohol dehydrogenase: KNAG0C03790 (KNAG_0C03790).
- S-Formylglutathione <=> Formate. S-Formylglutathione + H2O <=> Formate + Glutathione (R00527, EC 3.1.2.12). Catalysed by S-formylglutathione hydrolase: KNAG0B05290 (KNAG_0B05290).
- 5-Methyltetrahydrofolate <=> 5,10-Methylenetetrahydrofolate. 5-Methyltetrahydrofolate + NADP+ <=> 5,10-Methylenetetrahydrofolate + NADPH + H+ (R01224, EC 1.5.1.53). Catalysed by methylenetetrahydrofolate reductase (NADPH): KNAG0A02370 (KNAG_0A02370), KNAG0F02500 (KNAG_0F02500).
- D-Gluconic acid <=> 6-Phospho-D-gluconate. ATP + D-Gluconic acid <=> ADP + 6-Phospho-D-gluconate (R01737, EC 2.7.1.12). Catalysed by gluconokinase: KNAG0A04070 (KNAG_0A04070).
- (S)-Allantoin <=> Allantoate. (S)-Allantoin + H2O <=> Allantoate (R02425, EC 3.5.2.5). Catalysed by allantoinase: KNAG0D03080 (KNAG_0D03080).
- Allantoate <=> (S)-Ureidoglycolate + Urea. Allantoate + H2O <=> (S)-Ureidoglycolate + Urea (R02422, EC 3.5.3.4). Catalysed by allantoicase: KNAG0D03150 (KNAG_0D03150).
- Ammonia <=> L-Glutamine. ATP + L-Glutamate + Ammonia <=> ADP + Orthophosphate + L-Glutamine (R00253, EC 6.3.1.2). Catalysed by glutamine synthetase: KNAG0B02100 (KNAG_0B02100).
- Acrylic acid <=> Acrylamide. Acrylic acid + Ammonia <=> Acrylamide + H2O (R05551, EC 3.5.1.4). Catalysed by amidase: KNAG0A04140 (KNAG_0A04140), KNAG0B06280 (KNAG_0B06280).
- Sulfate <=> Adenylyl sulfate. ADP + Sulfate <=> Orthophosphate + Adenylyl sulfate (R00530, EC 2.7.7.5). Catalysed by sulfate adenylyltransferase (ADP) / ATP adenylyltransferase: KNAG0C00330 (KNAG_0C00330), KNAG0F00110 (KNAG_0F00110).
- 3'-Phosphoadenylyl sulfate <=> Adenylyl sulfate. 3'-Phosphoadenylyl sulfate + H2O <=> Adenylyl sulfate + Orthophosphate (R00508, EC 3.1.3.7). Catalysed by 3'(2'), 5'-bisphosphate nucleotidase: KNAG0K01100 (KNAG_0K01100).
- O-Succinyl-L-homoserine + Hydrogen sulfide <=> L-Homocysteine + Succinate (R01288, EC 2.5.1.48). Catalysed by cystathionine gamma-synthase: KNAG0M00330 (KNAG_0M00330).
- Thiosulfate <=> Sulfite. Thiosulfate + Cyanide ion <=> Sulfite + Thiocyanate (R01931, EC 2.8.1.1). Catalysed by thiosulfate/3-mercaptopyruvate sulfurtransferase: KNAG0G02650 (KNAG_0G02650).
- D-Glucose 1-phosphate <=> UDP-glucose. UTP + D-Glucose 1-phosphate <=> Diphosphate + UDP-glucose (R00289, EC 2.7.7.9). Catalysed by UTP--glucose-1-phosphate uridylyltransferase: KNAG0C05630 (KNAG_0C05630).
- O-Phospho-L-serine <=> L-Serine. O-Phospho-L-serine + H2O <=> L-Serine + Orthophosphate (R00582, EC 3.1.3.3). Catalysed by phosphoserine phosphatase: KNAG0G00730 (KNAG_0G00730).
- Ethanol <=> Acetaldehyde. Ethanol + NADP+ <=> Acetaldehyde + NADPH + H+ (R00746, EC 1.1.1.2). Catalysed by alcohol dehydrogenase (NADP+): KNAG0B06990 (KNAG_0B06990), KNAG0D00110 (KNAG_0D00110), KNAG0K02680 (KNAG_0K02680).
- Ethanol <=> Acetaldehyde. Ethanol + NAD+ <=> Acetaldehyde + NADH + H+ (R00754, EC 1.1.1.1). Catalysed by S-(hydroxymethyl)glutathione dehydrogenase / alcohol dehydrogenase: KNAG0C03790; alcohol dehydrogenase, propanol-preferring: KNAG0E02590 (KNAG_0E02590), KNAG0K02000 (KNAG_0K02000).
- D-Fructose 1-phosphate <=> Glycerone phosphate. D-Fructose 1-phosphate <=> Glycerone phosphate + D-Glyceraldehyde (R02568, EC 4.1.2.13). Catalysed by fructose-bisphosphate aldolase, class II: KNAG0A07220.
- alpha-D-Glucose <=> beta-D-Glucose (R01602, EC 5.1.3.3). Catalysed by aldose 1-epimerase: KNAG0K01390 (KNAG_0K01390).
- beta-D-Glucose <=> beta-D-Glucose 6-phosphate. ATP + beta-D-Glucose <=> ADP + beta-D-Glucose 6-phosphate (R01600, EC 2.7.1.1). Catalysed by hexokinase: KNAG0B06640 (KNAG_0B06640), KNAG0C00400 (KNAG_0C00400), KNAG0D03030 (KNAG_0D03030), KNAG0F00230 (KNAG_0F00230), KNAG0I00140 (KNAG_0I00140).
- alpha-D-Glucose <=> alpha-D-Glucose 6-phosphate. ATP + alpha-D-Glucose <=> ADP + alpha-D-Glucose 6-phosphate (R01786, EC 2.7.1.1). Catalysed by hexokinase: KNAG0B06640, KNAG0C00400, KNAG0D03030, KNAG0F00230, KNAG0I00140.
- D-Glucose 1-phosphate <=> alpha-D-Glucose 6-phosphate (R00959, EC 5.4.2.2). Catalysed by phosphoglucomutase: KNAG0A06280 (KNAG_0A06280), KNAG0E02390 (KNAG_0E02390), KNAG0J00270 (KNAG_0J00270).
- Pyridoxine <=> Pyridoxal. Pyridoxine + NADP+ <=> Pyridoxal + NADPH + H+ (R01708, EC 1.1.1.65). Catalysed by pyridoxine 4-dehydrogenase: KNAG0A07750 (KNAG_0A07750), KNAG0A07840 (KNAG_0A07840).
- Pyridoxamine <=> Pyridoxal. Pyridoxamine + H2O + Oxygen <=> Pyridoxal + Ammonia + Hydrogen peroxide (R01710, EC 1.4.3.5). Catalysed by pyridoxamine 5'-phosphate oxidase: KNAG0D03800 (KNAG_0D03800), KNAG0J01010 (KNAG_0J01010).
- Pyridoxine <=> Pyridoxal. Pyridoxine + Oxygen <=> Pyridoxal + Hydrogen peroxide (R01711, EC 1.4.3.5). Catalysed by pyridoxamine 5'-phosphate oxidase: KNAG0D03800, KNAG0J01010.
- L-Homoserine <=> O-Phospho-L-homoserine. ATP + L-Homoserine <=> ADP + O-Phospho-L-homoserine (R01771, EC 2.7.1.39). Catalysed by homoserine kinase: KNAG0F02700 (KNAG_0F02700).
- O-Phospho-L-homoserine <=> L-Threonine. O-Phospho-L-homoserine + H2O <=> L-Threonine + Orthophosphate (R01466, EC 4.2.3.1). Catalysed by threonine synthase: KNAG0I02560 (KNAG_0I02560).
- L-Threonine <=> Glycine. L-Threonine <=> Glycine + Acetaldehyde (R00751, EC 4.1.2.48). Catalysed by threonine aldolase: KNAG0G00410 (KNAG_0G00410).
- L-Homoserine <=> O-Succinyl-L-homoserine. Succinyl-CoA + L-Homoserine <=> CoA + O-Succinyl-L-homoserine (R01777, EC 2.3.1.46). Catalysed by homoserine O-acetyltransferase/O-succinyltransferase: KNAG0F00420 (KNAG_0F00420).
- 6-Hydroxyhexanoic acid <=> Adipate semialdehyde. 6-Hydroxyhexanoic acid + NADP+ <=> Adipate semialdehyde + NADPH + H+ (R05231, EC 1.1.1.2). Catalysed by alcohol dehydrogenase (NADP+): KNAG0B06990, KNAG0D00110, KNAG0K02680.
- 4-Nitrophenyl phosphate <=> 4-Nitrophenol. 4-Nitrophenyl phosphate + H2O <=> 4-Nitrophenol + Orthophosphate (R03024, EC 3.1.3.41). Catalysed by 4-nitrophenyl phosphatase: KNAG0E02900 (KNAG_0E02900).
- O-Phospho-L-serine <=> 3-Phosphonooxypyruvate. O-Phospho-L-serine + 2-Oxoglutarate <=> 3-Phosphonooxypyruvate + L-Glutamate (R04173, EC 2.6.1.52). Catalysed by phosphoserine aminotransferase: KNAG0M00940 (KNAG_0M00940).
- Protoanemonin <=> cis-Acetylacrylate. Protoanemonin + H2O <=> cis-Acetylacrylate (R05510, EC 3.1.1.45). Catalysed by carboxymethylenebutenolidase: KNAG0A05820 (KNAG_0A05820).
- cis-4-Carboxymethylenebut-2-en-4-olide <=> 2-Maleylacetate. cis-4-Carboxymethylenebut-2-en-4-olide + H2O <=> 2-Maleylacetate (R03893, EC 3.1.1.45). Catalysed by carboxymethylenebutenolidase: KNAG0A05820.
- Chloroacetaldehyde <=> Chloroacetic acid. Chloroacetaldehyde + NAD+ + H2O <=> Chloroacetic acid + NADH + H+ (R05286, EC 1.2.1.3). Catalysed by aldehyde dehydrogenase (NAD+): KNAG0A02070, KNAG0E00120, KNAG0E02350, KNAG0I00770, KNAG0L01660.
- trans-3-Chloro-2-propene-1-ol <=> trans-3-Chloroallyl aldehyde. trans-3-Chloro-2-propene-1-ol + NAD+ <=> trans-3-Chloroallyl aldehyde + NADH + H+ (R05233, EC 1.1.1.1). Catalysed by S-(hydroxymethyl)glutathione dehydrogenase / alcohol dehydrogenase: KNAG0C03790; alcohol dehydrogenase, propanol-preferring: KNAG0E02590, KNAG0K02000.
- trans-3-Chloroallyl aldehyde <=> trans-3-Chloroacrylic acid. trans-3-Chloroallyl aldehyde + H2O <=> trans-3-Chloroacrylic acid + 2 H+ (R05237, EC 1.2.1.3). Catalysed by aldehyde dehydrogenase (NAD+): KNAG0A02070, KNAG0E00120, KNAG0E02350, KNAG0I00770, KNAG0L01660.
- cis-3-Chloro-2-propene-1-ol <=> cis-3-Chloroallyl aldehyde. cis-3-Chloro-2-propene-1-ol + NAD+ <=> cis-3-Chloroallyl aldehyde + NADH + H+ (R05234, EC 1.1.1.1). Catalysed by S-(hydroxymethyl)glutathione dehydrogenase / alcohol dehydrogenase: KNAG0C03790; alcohol dehydrogenase, propanol-preferring: KNAG0E02590, KNAG0K02000.
- cis-3-Chloroallyl aldehyde <=> cis-3-Chloroacrylic acid. cis-3-Chloroallyl aldehyde + H2O <=> cis-3-Chloroacrylic acid + 2 H+ (R05238, EC 1.2.1.3). Catalysed by aldehyde dehydrogenase (NAD+): KNAG0A02070, KNAG0E00120, KNAG0E02350, KNAG0I00770, KNAG0L01660.
- cis-2-Chloro-4-carboxymethylenebut-2-en-1,4-olide <=> 2-Chloromaleylacetate. cis-2-Chloro-4-carboxymethylenebut-2-en-1,4-olide + H2O <=> 2-Chloromaleylacetate (R05511, EC 3.1.1.45). Catalysed by carboxymethylenebutenolidase: KNAG0A05820.
- trans-4-Carboxymethylenebut-2-en-4-olide <=> 2-Maleylacetate. trans-4-Carboxymethylenebut-2-en-4-olide + H2O <=> 2-Maleylacetate (R06838, EC 3.1.1.45). Catalysed by carboxymethylenebutenolidase: KNAG0A05820.
- Urea-1-carboxylate <=> CO2. Urea-1-carboxylate + H2O <=> 2 CO2 + 2 Ammonia (R00005, EC 3.5.1.54). Catalysed by urea carboxylase / allophanate hydrolase: KNAG0A03800 (KNAG_0A03800).
- 2,5-Dichloro-carboxymethylenebut-2-en-4-olide <=> 2,5-Dichloro-4-oxohex-2-enedioate. 2,5-Dichloro-carboxymethylenebut-2-en-4-olide + H2O <=> 2,5-Dichloro-4-oxohex-2-enedioate (R06835, EC 3.1.1.45). Catalysed by carboxymethylenebutenolidase: KNAG0A05820.
- 1-Hydroxymethylnaphthalene <=> 1-Naphthaldehyde. 1-Hydroxymethylnaphthalene + NAD+ <=> 1-Naphthaldehyde + NADH + H+ (R06917, EC 1.1.1.1). Catalysed by S-(hydroxymethyl)glutathione dehydrogenase / alcohol dehydrogenase: KNAG0C03790; alcohol dehydrogenase, propanol-preferring: KNAG0E02590, KNAG0K02000.
- (2-Naphthyl)methanol <=> 2-Naphthaldehyde. (2-Naphthyl)methanol + NAD+ <=> 2-Naphthaldehyde + NADH + H+ (R06927, EC 1.1.1.1). Catalysed by S-(hydroxymethyl)glutathione dehydrogenase / alcohol dehydrogenase: KNAG0C03790; alcohol dehydrogenase, propanol-preferring: KNAG0E02590, KNAG0K02000.
- 2-Phenylacetamide <=> Phenylacetic acid. 2-Phenylacetamide + H2O <=> Phenylacetic acid + Ammonia (R02540, EC 3.5.1.4). Catalysed by amidase: KNAG0A04140, KNAG0B06280.
- Benzamide <=> Benzoate. Benzamide + H2O <=> Benzoate + Ammonia (R05590, EC 3.5.1.4). Catalysed by amidase: KNAG0A04140, KNAG0B06280.
- 5-Fluoromuconolactone <=> 2-Maleylacetate. 5-Fluoromuconolactone + H2O <=> 2-Maleylacetate + Hydrofluoric acid (R08120, EC 3.1.1.45). Catalysed by carboxymethylenebutenolidase: KNAG0A05820.
- 4-Fluoromuconolactone <=> 2-Maleylacetate. 4-Fluoromuconolactone + H2O <=> 2-Maleylacetate + Hydrofluoric acid (R08121, EC 3.1.1.45). Catalysed by carboxymethylenebutenolidase: KNAG0A05820.
- 2,3,5-Trichlorodienelactone <=> 2,3,5-Trichloromaleylacetate. 2,3,5-Trichlorodienelactone + H2O <=> 2,3,5-Trichloromaleylacetate (R09136, EC 3.1.1.45). Catalysed by carboxymethylenebutenolidase: KNAG0A05820.
- 3-Chloro-2-methyldienelactone <=> 3-Chloro-2-methylmaleylacetate. 3-Chloro-2-methyldienelactone + H2O <=> 3-Chloro-2-methylmaleylacetate (R09220, EC 3.1.1.45). Catalysed by carboxymethylenebutenolidase: KNAG0A05820.
- 2-Chloro-5-methyl-cis-dienelactone <=> 2-Chloro-5-methylmaleylacetate. 2-Chloro-5-methyl-cis-dienelactone + H2O <=> 2-Chloro-5-methylmaleylacetate (R09222, EC 3.1.1.45). Catalysed by carboxymethylenebutenolidase: KNAG0A05820.

## Modules complete in this genome
- Pentose phosphate pathway (Pentose phosphate cycle) (M00004)
- Pentose phosphate pathway, oxidative phase, glucose-6P => ribulose-5P (M00006)
- Pentose phosphate pathway, non-oxidative phase, fructose-6P => ribose-5P (M00007)
- Assimilatory sulfate reduction, sulfate => H2S (M00176)
